seed.pwy212 in an organism or community that the file does not name
Subsystem of Methanothermobacter_A_sp_ (MetabioinfomicsLab/Sanguineti_2025_code), a genome-scale metabolic model of an organism or community that the file does not name. It holds 3 reactions and 1 gene.

1. glycine synthase (rxn00908_c0), EC 2.1.2.10
   NAD + Glycine + Tetrahydrofolate -> CO2 + NADH + NH3 + 5-10-Methylenetetrahydrofolate  (cytosol)
   Genes: mca_mca_bin_63425_contig_85926_1991_780
   KEGG R01221; MetaNetX MNXR100330

2. S-Aminomethyldihydrolipoylprotein:(6S)-tetrahydrofolate aminomethyltransferase (ammonia-forming) (rxn01652_c0), EC 2.1.2.10
   H2O + 5-10-Methenyltetrahydrofolate <-> H+ + 5-Formyltetrahydrofolate  (cytosol)
   Genes: mca_mca_bin_63425_contig_85926_1991_780
   KEGG R02300; MetaNetX MNXR99614

3. S-aminomethyldihydrolipoylprotein:(6S)-tetrahydrofolate aminomethyltransferase (ammonia-forming) (rxn06600_c0), EC 2.1.2.10
   Tetrahydrofolate + S-Aminomethyldihydrolipoylprotein -> NH3 + 5-10-Methylenetetrahydrofolate + Dihydrolipolprotein  (cytosol)
   Genes: mca_mca_bin_63425_contig_85926_1991_780
   KEGG R04125; MetaNetX MNXR100068